Alanine and aspartate metabolism in Helicobacter pylori Hp A 4
Subsystem of AGORA2 Helicobacter pylori Hp A 4, a genome-scale metabolic model of Helicobacter pylori Hp A 4, version 2.01. It holds 10 reactions and 10 genes.
Reactions are grouped by the subsystem they have in other AGORA2 strains.

1. L-alanine dehydrogenase (ALAD_L), EC 1.4.1.1
   L-alanine + H2O + NAD+ => H+ + NADH + Ammonium + Pyruvate  (cytoplasm)
   Genes: 992032.3.1485.peg

2. Alanine Racemase (ALAR), EC 5.1.1.1
   L-alanine <=> D-alanine  (cytoplasm)
   Genes: 992032.3.1146.peg

3. D-alanine--D-alanine ligase (EC 6.3.2.4) (ALAALA)
   2 D-alanine + ATP => ADP + D-Alanyl-D-alanine + H+ + phosphate  (cytoplasm)

4. D-Amino acid dehydrogenase (DAAD), EC 1.4.99.1
   D-alanine + FAD + H2O => FADH2 + Ammonium + Pyruvate  (cytoplasm)
   Genes: DV56_RS07940

5. Argininosuccinate Lyase (ARGSL), EC 4.3.2.1
   N(omega)-(L-Arginino)succinate <=> L-arginine + Fumarate  (cytoplasm)
   Genes: 992032.3.571_25.peg

6. L Aspartate ammonia ligase ADP forming, irreversible (ASPNH4Li)
   L-aspartate + ATP + Ammonium => ADP + L-asparagine + H+ + phosphate  (cytoplasm)
   Genes: WP_001197126.1

7. L-Asparagine:hydroxylamine gamma-aspartyltransferase (HAGAT)
   L-asparagine + H+ + Hydroxylamine <=> L-Aspartylhydroxamate + Ammonium  (cytoplasm)
   Genes: WP_000117362.1

8. L-Asparagine Amidohydrolase / Cyanoamino Acid Metabolism / Nitrogen Metabolism Ec:3.5.1.1 Ec:3.5.1.38 (r0127)
   L-asparagine + H2O => L-aspartate + Ammonium  (cytoplasm)
   Genes: 992032.3.916_15.peg

9. L-aspartase (ASPT), EC 4.3.1.1
   L-aspartate => Fumarate + Ammonium  (cytoplasm)
   Genes: DV56_RS06490 or WP_001217502.1

10. Aspartate Transaminase (ASPTA), EC 2.6.1.1
   2-Oxoglutarate + L-aspartate <=> L-glutamate + Oxaloacetate  (cytoplasm)
   Genes: 992032.3.860.peg

Genes: 992032.3.1485.peg, 992032.3.1146.peg, 992032.3.571_25.peg, WP_001197126.1, DV56_RS06490, WP_001217502.1, 992032.3.860.peg, DV56_RS07940, WP_000117362.1, 992032.3.916_15.peg